Pathway: Tyrosine metabolism - Micromonospora sp. FIMYZ51
KEGG pathway micf00350
Organism: Micromonospora sp. FIMYZ51 (Prokaryotes > Bacteria > Actinomycetota > Micromonospora)
Derived from the reference map by orthology, which does not show that the pathway is active here.
Only part of this genome's gene assignments is listed here.
Class: Metabolism > Amino acid metabolism

Tyrosine degradation, tyrosine => homogentisate (module M00044, partly present)
1) L-Tyrosine => 3-(4-Hydroxyphenyl)pyruvate. Reaction R00734 or R00729.
2) 3-(4-Hydroxyphenyl)pyruvate => Homogentisate. 3-(4-Hydroxyphenyl)pyruvate + Oxygen <=> Homogentisate + CO2 (R02521, EC 1.13.11.27). Catalysed by 4-hydroxyphenylpyruvate dioxygenase: hppD (QQG74_29555).
3) Homogentisate => 4-Maleylacetoacetate. Homogentisate + Oxygen <=> 4-Maleylacetoacetate (R02519, EC 1.13.11.5). Catalysed by homogentisate 1,2-dioxygenase: QQG74_29595.
4) 4-Maleylacetoacetate => 4-Fumarylacetoacetate. Reaction R03181.
5) 4-Fumarylacetoacetate => Acetoacetate + Fumarate. Acetoacetate + Fumarate <=> 4-Fumarylacetoacetate + H2O (R01364, EC 3.7.1.2). Catalysed by fumarylacetoacetase: fahA (QQG74_29585).

Further reactions
  Tyramine => 4-Hydroxyphenylacetaldehyde. Tyramine + H2O + Oxygen <=> 4-Hydroxyphenylacetaldehyde + Ammonia + Hydrogen peroxide (R02382, EC 1.4.3.4). Catalysed by monoamine oxidase: QQG74_17750.
  Maleylpyruvate <=> 3-Fumarylpyruvate (R03868, EC 5.2.1.4). Catalysed by maleylpyruvate isomerase: QQG74_22915.
  Dopamine => 3,4-Dihydroxyphenylacetaldehyde. Dopamine + H2O + Oxygen <=> 3,4-Dihydroxyphenylacetaldehyde + Ammonia + Hydrogen peroxide (R04300, EC 1.4.3.4). Catalysed by monoamine oxidase: QQG74_17750.
  3-Methoxytyramine => 3-Methoxy-4-hydroxyphenylacetaldehyde. 3-Methoxytyramine + H2O + Oxygen <=> 3-Methoxy-4-hydroxyphenylacetaldehyde + Hydrogen peroxide + Ammonia (R04890, EC 1.4.3.4). Catalysed by monoamine oxidase: QQG74_17750.
  L-Noradrenaline => 3,4-Dihydroxymandelaldehyde. L-Noradrenaline + H2O + Oxygen <=> 3,4-Dihydroxymandelaldehyde + Ammonia + Hydrogen peroxide (R02532, EC 1.4.3.4). Catalysed by monoamine oxidase: QQG74_17750.
  L-Normetanephrine => 3-Methoxy-4-hydroxyphenylglycolaldehyde. L-Normetanephrine + H2O + Oxygen <=> 3-Methoxy-4-hydroxyphenylglycolaldehyde + Ammonia + Hydrogen peroxide (R04893, EC 1.4.3.4). Catalysed by monoamine oxidase: QQG74_17750.
  L-Adrenaline => 3,4-Dihydroxymandelaldehyde. L-Adrenaline + H2O + Oxygen <=> 3,4-Dihydroxymandelaldehyde + Methylamine + Hydrogen peroxide (R02919, EC 1.4.3.4). Catalysed by monoamine oxidase: QQG74_17750.
  L-Metanephrine => 3-Methoxy-4-hydroxyphenylglycolaldehyde. L-Metanephrine + H2O + Oxygen <=> 3-Methoxy-4-hydroxyphenylglycolaldehyde + Hydrogen peroxide + Methylamine (R04894, EC 1.4.3.4). Catalysed by monoamine oxidase: QQG74_17750.
